Pyruvate metabolism - Paenarthrobacter sp. R1
KEGG pathway phrz00620
Organism: Paenarthrobacter sp. R1 (Prokaryotes > Bacteria > Actinomycetota > Paenarthrobacter)
Projected from a reference pathway through KEGG orthologs, so not all of it need apply to this organism.
Only part of this genome's gene assignments is listed here.
Class: Metabolism > Carbohydrate metabolism

## Pyruvate oxidation, pyruvate => acetyl-CoA (module M00307, complete in this genome)
Step 1: Pyruvate + Thiamin diphosphate => 2-(alpha-Hydroxyethyl)thiamine diphosphate. Pyruvate + Thiamin diphosphate <=> 2-(alpha-Hydroxyethyl)thiamine diphosphate + CO2 (R00014, EC 1.2.4.1). Catalysed by pyruvate dehydrogenase E1 component: aceE (QN084_00880), aceE (QN084_06835), QN084_20505, QN084_21275.
Step 2: 2-(alpha-Hydroxyethyl)thiamine diphosphate + Enzyme N6-(lipoyl)lysine <=> [Dihydrolipoyllysine-residue acetyltransferase] S-acetyldihydrolipoyllysine + Thiamin diphosphate (R03270, EC 1.2.4.1). Catalysed by pyruvate dehydrogenase E1 component: aceE, QN084_20505, QN084_21275.
Step 3: [Dihydrolipoyllysine-residue acetyltransferase] S-acetyldihydrolipoyllysine <=> Acetyl-CoA + Enzyme N6-(dihydrolipoyl)lysine. Acetyl-CoA + Enzyme N6-(dihydrolipoyl)lysine <=> CoA + [Dihydrolipoyllysine-residue acetyltransferase] S-acetyldihydrolipoyllysine (R02569, EC 2.3.1.12). Catalysed by pyruvate dehydrogenase E2 component (dihydrolipoyllysine-residue acetyltransferase): sucB (QN084_19900), QN084_23770.
  Alternative to steps 1-3: Pyruvate => Acetyl-CoA. Pyruvate + CoA + NAD+ <=> Acetyl-CoA + CO2 + NADH + H+ (R00209, EC 1.2.1.104). Catalysed by pyruvate dehydrogenase E1 component: aceE, QN084_20505, QN084_21275; dihydrolipoyl dehydrogenase: lpdA (QN084_19905), lpdA (QN084_23200); pyruvate dehydrogenase E2 component (dihydrolipoyllysine-residue acetyltransferase): sucB, QN084_23770.
Step 4: Enzyme N6-(dihydrolipoyl)lysine <=> Enzyme N6-(lipoyl)lysine. Enzyme N6-(dihydrolipoyl)lysine + NAD+ <=> Enzyme N6-(lipoyl)lysine + NADH + H+ (R07618, EC 1.8.1.4). Catalysed by dihydrolipoyl dehydrogenase: lpdA.

## Further reactions
  Phosphoenolpyruvate => Oxaloacetate. Orthophosphate + Oxaloacetate <=> H2O + Phosphoenolpyruvate + CO2 (R00345, EC 4.1.1.31). Catalysed by phosphoenolpyruvate carboxylase: ppc (QN084_15015).
  Acetyl phosphate <=> Acetate. ATP + Acetate <=> ADP + Acetyl phosphate (R00315, EC 2.7.2.1). Catalysed by acetate kinase: QN084_21135.
  Pyruvate <=> Phosphoenolpyruvate. ATP + Pyruvate + H2O <=> AMP + Phosphoenolpyruvate + Orthophosphate (R00199, EC 2.7.9.2). Catalysed by pyruvate, water dikinase: ppsA (QN084_20980), ppsA (QN084_21520).
  Phosphoenolpyruvate => Pyruvate. ATP + Pyruvate <=> ADP + Phosphoenolpyruvate (R00200, EC 2.7.1.40). Catalysed by pyruvate kinase: pyk (QN084_20345).
  Acetyl phosphate => Acetate. Acetyl phosphate + H2O <=> Acetate + Orthophosphate (R00317, EC 3.6.1.7). Catalysed by acylphosphatase: QN084_17185.
  Acetate <=> Acetyl adenylate. ATP + Acetate <=> Diphosphate + Acetyl adenylate (R00316, EC 6.2.1.1). Catalysed by acetyl-CoA synthetase: acs (QN084_06530), QN084_14095.
  Acetyl adenylate <=> Acetyl-CoA. Acetyl adenylate + CoA <=> AMP + Acetyl-CoA (R00236, EC 6.2.1.1). Catalysed by acetyl-CoA synthetase: acs, QN084_14095.
  Acetyl-CoA => Acetoacetyl-CoA. 2 Acetyl-CoA <=> CoA + Acetoacetyl-CoA (R00238, EC 2.3.1.9). Catalysed by acetyl-CoA C-acetyltransferase: QN084_04685, QN084_13925, QN084_17800, QN084_21975, QN084_22115.
  Acetyl-CoA => (S)-Malate. (S)-Malate + CoA <=> Acetyl-CoA + H2O + Glyoxylate (R00472, EC 2.3.3.9). Catalysed by malate synthase: aceB (QN084_06910), aceB (QN084_14790).
  (S)-Malate <=> Pyruvate. (S)-Malate + NAD+ <=> Pyruvate + CO2 + NADH + H+ (R00214, EC 1.1.1.38). Catalysed by malate dehydrogenase (oxaloacetate-decarboxylating): QN084_06905, QN084_08825.
  Pyruvate => Oxaloacetate. ATP + Pyruvate + HCO3- <=> ADP + Orthophosphate + Oxaloacetate (R00344, EC 6.4.1.1). Catalysed by pyruvate carboxylase: QN084_19610.
  Pyruvate => Acetate. Pyruvate + Ubiquinone + H2O <=> Acetate + Ubiquinol + CO2 (R03145, EC 1.2.5.1). Catalysed by pyruvate dehydrogenase (quinone): QN084_13495, QN084_21575.
  Acetyl-CoA => Malonyl-CoA. ATP + Acetyl-CoA + HCO3- <=> ADP + Orthophosphate + Malonyl-CoA (R00742, EC 6.4.1.2). Catalysed by acetyl-CoA carboxylase, biotin carboxylase subunit: QN084_17145; acetyl-CoA/propionyl-CoA/long-chain acyl-CoA carboxylase, biotin carboxylase, biotin carboxyl carrier protein: QN084_11060, QN084_18325.
  Acetyl-CoA <=> Acetate. Acetyl-CoA + Propanoate <=> Acetate + Propanoyl-CoA (R00928, EC 2.8.3.1). Catalysed by propionate CoA-transferase: QN084_20790.
  Acetyl-CoA => alpha-Isopropylmalate. alpha-Isopropylmalate + CoA <=> Acetyl-CoA + 3-Methyl-2-oxobutanoic acid + H2O (R01213, EC 2.3.3.13). Catalysed by 2-isopropylmalate synthase: leuA (QN084_22565).
  Phosphoenolpyruvate => Pyruvate. Nucleoside triphosphate + Pyruvate <=> NDP + Phosphoenolpyruvate (R02320, EC 2.7.1.40). Catalysed by pyruvate kinase: pyk.
  Oxaloacetate <=> Phosphoenolpyruvate. GTP + Oxaloacetate <=> GDP + Phosphoenolpyruvate + CO2 (R00431, EC 4.1.1.32). Catalysed by phosphoenolpyruvate carboxykinase (GTP): QN084_15260.
  Oxaloacetate <=> Phosphoenolpyruvate. ITP + Oxaloacetate <=> IDP + Phosphoenolpyruvate + CO2 (R00726, EC 4.1.1.32). Catalysed by phosphoenolpyruvate carboxykinase (GTP): QN084_15260.
  (S)-Malate <=> Fumarate. (S)-Malate <=> Fumarate + H2O (R01082, EC 4.2.1.2). Catalysed by fumarate hydratase, class II: QN084_17890.
  (S)-Malate <=> Oxaloacetate. (S)-Malate + FAD <=> Oxaloacetate + FADH2 (R01257, EC 1.1.5.4). Catalysed by malate dehydrogenase (quinone): QN084_02515.
  Ethanol <=> Acetaldehyde. Ethanol + NADP+ <=> Acetaldehyde + NADPH + H+ (R00746, EC 1.1.1.2). Catalysed by alcohol dehydrogenase (NADP+): QN084_02990, QN084_21640.
  Ethanol <=> Acetaldehyde. Ethanol + NAD+ <=> Acetaldehyde + NADH + H+ (R00754, EC 1.1.1.1). Catalysed by alcohol dehydrogenase, propanol-preferring: QN084_07885, QN084_21010.

## Other genes on the map
  QN084_05995: alpha-hydroxy acid oxidase [K29125; EC 1.1.5.15]

## Modules complete in this genome
  Pyruvate oxidation, pyruvate => acetyl-CoA (M00307)
